Exchange and demand reactions in Lacticaseibacillus paracasei subsp. paracasei Lpp120
Subsystem of Lactobacillus paracasei subsp. paracasei Lpp120 (Tjmoutinho/Lactobacillus), a genome-scale metabolic model of Lacticaseibacillus paracasei subsp. paracasei Lpp120. It holds 103 reactions.

Boundary reactions, extracellular, both ways: H+; L-methionine R-oxide; Pb; Glycine; L-alanylglycine; ala-L-Thr-L; ala-L-glu-L; Salicin; Cd2+; GLUM; D-Fructose; Glycerol-3-phosphate; H2O; Cu2+; D-Mannitol; Cys-Gly; GLCN; NH3; hexanesulfonate; Fe2+; Maltose; Glycerol; Gly-Met; Phosphate; L-Methionine; Choline sulfate; Zn2+; Choline; ala-L-asp-L; Sucrose; Melibiose; ethanesulfonate; Dulcose; Taurine; Gly-Phe; D-Serine; L-Serine; Xylose; D-Methionine; N-Acetyl-D-glucosamine; Butyro-betaine; Gly-Cys; Ursin; XAN; Gly-Gln; Riboflavin; Amylotriose; Sorbitol; D-Alanine; Mg; D-Mannose; Isethionate; butanesulfonate; L-Lysine; BET; Gly-Tyr; fe3; Na+; Mn2+; Co2+; ARSENOBETAINE; L-Methionine S-oxide; Hg2+; Ala-Leu; L-Cysteate; gly-asp-L; D-Glucose; MOPS; TRHL; crotonobetaine; Sulfoacetate; gly-pro-L; Maltohexaose; Gly-Leu; O2; gly-glu-L; methanesulfonate; Ala-Gln; Uracil; L-Glutamine; met-L-ala-L; gly-asn-L; K+; Ala-His; CELB; L-Inositol; CO2; ocdca; L-Valine; CoA; L-Arginine; L-Tryptophan; L-Isoleucine; Ca2+; Cl-; Thiamin; Heme; Spermidine; Folate; Menaquinone 7; NADP; Sulfate.

Boundary reactions, cytosol, both ways: Biomass.